Cardiolipin Biosynthesis CL(10:0/14:0/18:1(11Z)/26:1(11Z)) (PW004162)

Organism: Saccharomyces cerevisiae S288C
Source: YMDB

Reactions of these enzymes among the pathway's metabolites
1. PA(10:0/14:0) + Hydrogen Ion + Cytidine triphosphate => Pyrophosphate + CDP-DG(10:0/14:0); enzyme: Phosphatidate cytidylyltransferase (CDS1), Phosphatidate cytidylyltransferase, mitochondrial (TAM41)
2. CDP-DG(10:0/14:0) + Glycerol 3-phosphate => PGP(16:0/16:0) + Hydrogen Ion + Cytidine monophosphate; enzyme: CDP-diacylglycerol--glycerol-3-phosphate 3-phosphatidyltransferase (PGS1)
3. PGP(16:0/16:0) + water => phosphate + PG(16:0/16:0); enzyme: Phosphatidylglycerophosphatase GEP4, mitochondrial (GEP4)
4. PG(16:0/16:0) + CDP-DG(18:1(11Z)/26:1(11Z)) => Cytidine monophosphate + Hydrogen Ion + CL(10:0/14:0/18:1(11Z)/26:1(11Z)); enzyme: Cardiolipin synthase (CRD1)
5. CL(10:0/14:0/18:1(11Z)/26:1(11Z)) => 1-MLCL(0:0/16:0/16:0/16:0); enzyme: Cld1p (N1P9W4)
6. 2-MLCL(16:0/16:0/16:0/0:0) => CL(10:0/14:0/18:1(11Z)/26:1(11Z)); enzyme: Taz1p (N1NWI7)

Proteins
Probable 1-acyl-sn-glycerol-3-phosphate acyltransferase (SLC1, YDL052C, P33333); Glycerol-3-phosphate O-acyltransferase 1 (GPT1, YBL011W, P32784); Glycerol-3-phosphate O-acyltransferase 2 (GPT2, YKR067W, P36148); Lysophospholipid acyltransferase (ALE1, YOR175C, Q08548); CDP-diacylglycerol--glycerol-3-phosphate 3-phosphatidyltransferase (PGS1, YCL004W, P25578); Phosphatidate cytidylyltransferase (CDS1, YBR029C, P38221); Cardiolipin synthase (CRD1, YDL142C, Q07560); Lipase 5 (TGL5, YOR081C, Q12043); Lipase 4 (TGL4, YKR089C, P36165); Phosphatidylglycerophosphatase GEP4, mitochondrial (GEP4, YHR100C, P38812); Taz1p (N1NWI7); Cld1p (N1P9W4); Mitochondrial distribution and morphology protein 35 (MDM35, YKL053C-A, O60200); Mitochondrial distribution and morphology protein 10 (MDM10, YAL010C, P18409); Maintenance of mitochondrial morphology protein 1 (MMM1, YLL006W, P41800); Mitochondrial distribution and morphology protein 34 (MDM34, YGL219C, P53083); Phosphatidate cytidylyltransferase, mitochondrial (TAM41, YGR046W, P53230); Protein UPS1, mitochondrial (UPS1, YLR193C, Q05776); Lysophosphatidic acid:oleoyl-CoA acyltransferase 1 (LOA1, YPR139C, Q06508); Mitochondrial distribution and morphology protein 12 (MDM12, YOL009C, Q92328)

Metabolites
Coenzyme A; Glycerol 3-phosphate; Pyrophosphate; LPA(16:0/0:0); Cytidine triphosphate; Palmityl-CoA; Dihydroxyacetone phosphate; Cytidine monophosphate; NADPH; NADP; hexadec-2-enoyl-CoA; palmitoyl-CoA; hydron; water; phosphate; PA(16:0/16:1(9Z)); CL(10:0/14:0/18:1(11Z)/26:1(11Z)); 1-MLCL(0:0/16:0/16:0/16:0); 2-MLCL(16:0/16:0/16:0/0:0); CDP-DG(10:0/14:0); CDP-DG(18:1(11Z)/26:1(11Z)); PA(10:0/14:0); PGP(16:0/16:0); PG(16:0/16:0); Glycerone phosphate